AGORA2 Campylobacter coli LMG 23341: Reactions with no subsystem
Organism: Campylobacter coli LMG 23341
21 reactions and 8 genes.

1. ATP synthase (four protons for one ATP), periplasmatic
   ADP [cytosol] + 4 H+ [periplasm] + phosphate [cytosol] → ATP [cytosol] + H2O [cytosol] + 3 H+ [cytosol]

2. cytochrome oxidase bd (ubiquinol-8: 2 protons), periplasmatic
   2 H+ [cytosol] + 0.5 O2 [cytosol] + Ubiquinol-8 [cytosol] → H2O [cytosol] + 2 H+ [periplasm] + Ubiquinone-8 [cytosol]

3. flavin reductase (NAD), EC 1.5.1.36, 1.5.1.41
   H+ + NADH + Riboflavin → NAD+ + Reduced riboflavin  (cytosol)
   Genes: CCO77_RS01715

4. hydrogenase (ubiquinone-8: 2 protons), periplasmatic
   Hydrogen [cytosol] + 2 H+ [cytosol] + Ubiquinone-8 [cytosol] → 2 H+ [periplasm] + Ubiquinol-8 [cytosol]

5. NADH dehydrogenase (ubiquinone-8 & 3.5 protons), periplasmatic
   4.5 H+ [cytosol] + NADH [cytosol] + Ubiquinone-8 [cytosol] → 3.5 H+ [periplasm] + NAD+ [cytosol] + Ubiquinol-8 [cytosol]

6. Respiratory nitrate reductase, periplasmic (Ubiquinol), periplasmatic
   Nitrate [periplasm] + Ubiquinol-8 [cytosol] → H2O [periplasm] + Nitrite [periplasm] + Ubiquinone-8 [cytosol]

7. Ammonia-forming cytochrome c nitrite reductase, periplasmic (Menaquinol), periplasmatic
   2 H+ [periplasm] + 3 Menaquinol 8 [cytosol] + Nitrite [periplasm] → 2 H2O [periplasm] + 3 Menaquinone 8 [cytosol] + Ammonium [periplasm]

8. Hydrogenase (menaquinone8: 2 protons), periplasmatic
   Hydrogen [cytosol] + 2 H+ [cytosol] + Menaquinone 8 [cytosol] → 2 H+ [periplasm] + Menaquinol 8 [cytosol]

9. Cytochrome oxidase, proton pump (Menaquinol), periplasmatic
   4 H+ [cytosol] + Menaquinol 8 [cytosol] + 0.5 O2 [cytosol] → H2O [cytosol] + 4 H+ [periplasm] + Menaquinone 8 [cytosol]

10. bio1
   0.0030965 10-Formyltetrahydrofolate + 0.0030965 2-Demethylmenaquinone 8 + 0.0030965 5-Methyltetrahydrofolate + 0.0030965 acyl carrier protein + 0.025011 Peptidoglycan polymer (n subunits) + 0.0030965 Adenosylcobalamin + 0.42793 L-alanine + 0.0030965 S-Adenosyl-L-methionine + 0.2467 L-arginine + 0.20083 L-asparagine + 0.20083 L-aspartate + 40.1102 ATP + 0.0030965 calcium(2+) + 0.0030965 Chloride + 0.010648 cardiolipin (tetraoctadecanoyl, n-C18:0) + 0.010648 cardiolipin (14-methyl-hexadecanoyl, anteiso-C17) + 0.010648 cardiolipin (15-methyl-hexadecanoyl, iso-C17) + 0.0030965 CoA + 0.0030965 Co2+ + 0.025011 core oligosaccharide lipid A + 0.084104 CTP + 0.0030965 Cu2+ + 0.076147 L-cysteine + 0.021985 dATP + 0.010063 dCTP + 0.010063 dGTP + DNA replication + 0.02504 dTDP-L-rhamnose + 0.021985 dTTP + 0.0030965 FAD + 0.0030965 Fe2+ + 0.0030965 Fe3+ + 0.21909 L-glutamine + 0.21909 L-glutamate + 0.50987 Glycine + 0.0030965 Reduced glutathione + 0.13541 GTP + 35.5403 H2O + 0.079264 L-histidine + 0.2418 L-isoleucine + 0.0030965 potassium + 0.02504 KDO(2)-lipid IV(A) with laurate + 0.37539 L-leucine + 0.28544 L-lysine + 0.1278 L-methionine + 0.0030965 magnesium + 0.0030965 Mn2+ + 0.0030965 Menaquinone 8 + 0.0030965 NAD+ + 0.0030965 NADP+ + 0.010648 phosphatidylethanolamine (dioctadecanoyl, n-C18:0) + 0.010648 Phosphatidylethanolamine (14-methyl-hexadecanoyl, anteiso-C17) + 0.010648 Phosphatidylethanolamine (15-methyl-hexadecanoyl, iso-C17) + 0.010648 Phosphatidylglycerol (dioctadecanoyl, n-C18:0) + 0.010648 Phosphatidylglycerol (14-methyl-hexadecanoyl, anteiso-C17) + 0.010648 Phosphatidylglycerol (15-methyl-hexadecanoyl, iso-C17) + 0.15452 L-phenylalanine + 0.0030965 Protoheme + 0.18435 L-proline + Protein biosynthesis + 0.0030965 Putrescine + 0.0030965 Pyridoxal 5-phosphate + 0.0030965 Ubiquinone-8 + 0.0030965 Riboflavin + RNA transcription + 0.17946 L-serine + 0.0030965 Siroheme + 0.0030965 sulfate + 0.0030965 Spermidine + 0.0030965 5,6,7,8-Tetrahydrofolate + 0.0030965 Thiamine diphosphate + 0.21107 L-threonine + 0.047202 L-tryptophan + 0.12068 L-tyrosine + 0.025011 Undecaprenyl diphosphate + 0.090832 UTP + 0.35223 L-valine + 0.0030965 Zinc → 0.025011 Peptidoglycan polymer (n-1 subunits) + 40 ADP + 0.0030965 apoprotein + Produced biomass + 0.0030965 Cobinamide + 0.0030965 5,6-Dimethylbenzimidazole + 40 H+ + 39.9969 phosphate + 0.48461 Diphosphate  (cytosol)

11. cytochrome oxidase bd (menaquinol-8: 2 protons), periplasmatic
   2 H+ [cytosol] + Menaquinol 8 [cytosol] + 0.5 O2 [cytosol] → H2O [cytosol] + 2 H+ [periplasm] + Menaquinone 8 [cytosol]

12. Dimethyl sulfoxide reductase (Menaquinol), periplasmatic
   Dimethyl sulfoxide [periplasm] + Menaquinol 8 [cytosol] → Dimethyl sulfide [periplasm] + H2O [periplasm] + Menaquinone 8 [cytosol]

13. Respiratory nitrate reductase, periplasmic (Menaquinol), periplasmatic
   Menaquinol 8 [cytosol] + Nitrate [periplasm] → H2O [periplasm] + Menaquinone 8 [cytosol] + Nitrite [periplasm]

14. Ammonia-forming cytochrome c nitrite reductase, periplasmic (Ubiquinol), periplasmatic
   2 H+ [periplasm] + Nitrite [periplasm] + 3 Ubiquinol-8 [cytosol] → 2 H2O [periplasm] + Ammonium [periplasm] + 3 Ubiquinone-8 [cytosol]

15. Trimethylamine N-oxide reductase menaquinol 8 (extracellular) irreversible, periplasmatic
   H+ [periplasm] + Menaquinol 8 [cytosol] + Trimethylamine N-oxide [periplasm] → H2O [periplasm] + Menaquinone 8 [cytosol] + trimethylamine [periplasm]

16. Trimethylamine N-oxide reductase demethylmenaquinol 8 (extracellular), periplasmatic
   2-Demethylmenaquinol 8 [cytosol] + H+ [periplasm] + Trimethylamine N-oxide [periplasm] ⇌ 2-Demethylmenaquinone 8 [cytosol] + H2O [periplasm] + trimethylamine [periplasm]

17. Hydrogenase (Demethylmenaquinone-8: 2 protons), EC 1.12.99.6
   2-Demethylmenaquinone 8 + Hydrogen → 2-Demethylmenaquinol 8  (cytosol)
   Genes: unknown gene and CCO77_RS03225

18. Dimethyl sulfoxide reductase (2-demethylmenaquinone), periplasmatic
   2-Demethylmenaquinol 8 [cytosol] + Dimethyl sulfoxide [periplasm] → 2-Demethylmenaquinone 8 [cytosol] + Dimethyl sulfide [periplasm] + H2O [periplasm]

19. sn-glycerol 3-phosphate:quinone oxidoreductase
   Glycerol 3-phosphate + Chinone ⇌ Dihydroxyacetone phosphate + Hydroquinone  (cytosol)
   Genes: FOC43_RS01685 [WP_002777349.1]

20. cytochrome-c oxidase (2 protons), EC 1.9.3.1
   2 Ferrocytochrome C + 2 H+ + 0.5 O2 → 2 Ferricytochrome c + H2O  (cytosol)
   Genes: CCO77_RS03440 or CCO77_RS03445 or CCO77_RS03450 or CCO77_RS03455

21. Cytochrome c nitrite reductase, EC 1.7.2.2
   6 Ferricytochrome c + 2 H2O + Ammonium ⇌ 6 Ferrocytochrome C + 8 H+ + Nitrite  (cytosol)
   Genes: CCO77_RS06065